Lysine biosynthesis in an organism or community that the file does not name
Subsystem of 2014_08_27_model (marichards/methanococcus), a genome-scale metabolic model of an organism or community that the file does not name. It holds 9 reactions and 5 genes.
The model file names no subsystems; reactions are grouped by the subsystem or pathway that their identifiers have in BiGG, VMH, KEGG or MetaCyc, so a group may be only a fragment of its pathway.

reaction | equation | compartment | EC | gene rule | PMID
rxn03012_c0: rxn03012 | L-2-Amino-6-oxopimelate → H + H2O + tetrahydrodipicolinate | cytosol | 3.5.99.- | - | -
rxn03030_c0: Acetyl-CoA:L-2,3,4,5-tetrahydrodipicolinate N2-acetyltransferase | Acetyl-CoA + H2O + tetrahydrodipicolinate → CoA + L-2-Acetamido-6-oxopimelate | cytosol | 2.3.1.89 | mmp0350 | -
rxn03086_c0: Acetyl-L,L-diaminopimelate aminotransferase | L-Glutamate + L-2-Acetamido-6-oxopimelate → 2-Oxoglutarate + N-acetyl-LL-2_6-diaminopimelate | cytosol | 2.6.1.- | mmp1072 | -
rxn01972_c0: N6-Acetyl-LL-2,6-diaminoheptanedioate amidohydrolase | H2O + N-acetyl-LL-2_6-diaminopimelate → Acetate + LL-2_6-Diaminopimelate | cytosol | 3.5.1.47 | - | -
rxn01974_c0: LL-2,6-Diaminoheptanedioate 2-epimerase | LL-2_6-Diaminopimelate ⇌ meso-2_6-Diaminopimelate | cytosol | 5.1.1.7 | mmp0917 | -
rxn00313_c0: meso-2,6-Diaminoheptanedioate carboxy-lyase | H + meso-2_6-Diaminopimelate → CO2 + L-Lysine | cytosol | 4.1.1.20 | mmp1200 | -
rxn02011_c0: UDP-N-acetylmuramoyl-L-alanyl-D-glutamate:meso-2,6- | ATP + meso-2_6-Diaminopimelate + UDP-N-acetylmuramoyl-L-alanyl-D-glutamate → H + Phosphate + ADP + UDP-N-acetylmuramoyl-L-alanyl-D-gamma-glutamyl-meso-2-6-diaminopimelate | cytosol | 6.3.2.13 | - | -
rxn03164_c0: UDP-N-acetylmuramoyl-L-alanyl-D-glutamyl-meso-2,6- | ATP + UDP-N-acetylmuramoyl-L-alanyl-D-gamma-glutamyl-meso-2-6-diaminopimelate + Ala-Ala → H + Phosphate + ADP + UDP-N-acetylmuramoyl-L-alanyl-D-glutamyl-6-carboxy-L-lysyl-D-alanyl-_D-alanine | cytosol | 6.3.2.10, 6.3.2.15 | - | -
rxn02929_c0: 2,3,4,5-Tetrahydrodipicolinate:NADP+ oxidoreductase | H + NADPH + Dihydrodipicolinate → NADP + tetrahydrodipicolinate | cytosol | 1.3.1.26 | mmp0923 | -